AGORA2 Staphylococcus aureus M0692: Urea cycle
Organism: Staphylococcus aureus M0692
6 reactions and 7 genes.

1. N-acetylglutamate synthase (ACGS), EC 2.3.1.1
   Acetyl-CoA + L-glutamate -> N-acetyl-L-glutamate(2-) + CoA + H+  (cytosol)
   Genes: 1158693.3.714_19_1.peg or 1158693.3.714_19_1.peg
   MetaNetX MNXR30582

2. Acetylornithine deacetylase, reversible (ACODAr), EC 3.5.1.14, 3.5.1.16
   N(2)-acetyl-L-ornithine + H2O <-> Acetate + Ornithine  (cytosol)
   Genes: 1158693.3.1454_8.peg or 1158693.3.716.peg
   MetaNetX MNXR30607

3. ornithine carbamoyltransferase (OCBT), EC 2.1.3.3
   Carbamoyl phosphate + Ornithine <-> L-citrulline + H+ + phosphate  (cytosol)
   Genes: 1158693.3.1679_21.peg or 1158693.3.466_21.peg
   MetaNetX MNXR51003

4. N-acetyl-g-glutamyl-phosphate reductase (AGPR), EC 1.2.1.38
   2-acetamido-5-oxopentanoate + NADP+ + phosphate <-> N-acetyl-L-gamma-glutamyl phosphate(3-) + H+ + NADPH  (cytosol)
   Genes: 1158693.3.713.peg
   MetaNetX MNXR571

5. Arginase (ARGN), EC 3.5.3.1
   L-arginine + H2O -> Ornithine + Urea  (cytosol)
   Genes: U39_RS17990
   Rhea 20572; KEGG R00551; MetaNetX MNXR95945

6. Spermidine Synthase (SPMS), EC 2.5.1.16
   S-Adenosylmethioninamine + Putrescine -> 5-Methylthioadenosine + H+ + Spermidine  (cytosol)
   KEGG R01920; MetaNetX MNXR95860